Generated by getModelFromHomology using iCre (pramotec/GSMN_chlamy): Vitamin B6 metabolism
Organism: an organism or community that the file does not name
13 reactions and 14 genes.

reaction | equation | compartment | EC | gene rule | PMID
PYDXS: Pyridoxal 5-phosphate synthase | D-glyceraldehyde 3-phosphate + L-Glutamine + D-Ribulose 5-phosphate -> L-Glutamate + 3 H2O + H+ + Phosphate + Pyridoxal phosphate | cytosol | 4.3.3.6 | g8771.t1 and g3994.t1 | -
PYDXPP: Pyridoxal-5'-phosphate phosphohydrolase | H2O + Pyridoxal phosphate -> Phosphate + Pyridoxal | cytosol | 3.1.3.74 | g11298.t1 or g2732.t1 or g9588.t1 or g2732.t1 or g9588.t1 or g11298.t1 or g9588.t1 | -
PYDXDH: Pyridoxal:oxygen 4-oxidoreductase | H2O + O2 + Pyridoxal -> 4-Pyridoxate + Hydrogen peroxide + H+ | cytosol | 1.2.3.8 | g12207.t1 or g12502.t1 or g15698.t1 or g17227.t1 or g12207.t1 or g12502.t1 or g15698.t1 or g17227.t1 | -
PYDXK: ATP:pyridoxal 5'-phosphotransferase | ATP + Pyridoxal -> ADP + H+ + Pyridoxal phosphate | cytosol | 2.7.1.35 | g7925.t1 or g7925.t1 | -
PYDXOR: Pyridoxine:NADP+ 4-oxidoreductase | H+ + Nicotinamide adenine dinucleotide phosphate - reduced + Pyridoxal <-> Nicotinamide adenine dinucleotide phosphate + Pyridoxine | cytosol | 1.1.1.65 | g4951.t1 | -
PYDXNK: ATP:pyridoxine 5'-phosphotransferase | ATP + Pyridoxine -> ADP + H+ + Pyridoxine phosphate | cytosol | 2.7.1.35 | g7925.t1 or g7925.t1 | -
PDX5POi: Pyridoxine 5-phosphate:oxygen oxidoreductase | O2 + Pyridoxine phosphate -> Hydrogen peroxide + Pyridoxal phosphate | cytosol | 1.4.3.5 | g4545.t1 or g12516.t1 or g13222.t1 | -
PDXPP: Pyridoxine-5'-phosphate phosphohydrolase | H2O + Pyridoxine phosphate -> Phosphate + Pyridoxine | cytosol | 3.1.3.74 | g11298.t1 or g2732.t1 or g9588.t1 or g2732.t1 or g9588.t1 or g11298.t1 or g9588.t1 | -
PYDXNO: Pyridoxine:oxygen oxidoreductase (deaminating) | O2 + Pyridoxine -> Hydrogen peroxide + Pyridoxal | cytosol | 1.1.3.12, 1.4.3.5 | g4545.t1 or g12516.t1 or g13222.t1 | -
PYAM5PO: Pyridoxamine-5'-phosphate:oxygen oxidoreductase (deaminating) | H2O + O2 + Pyridoxamine phosphate -> Hydrogen peroxide + Ammonium + Pyridoxal phosphate | cytosol | 1.4.3.5 | g4545.t1 or g12516.t1 or g13222.t1 | -
PYAMPP: Pyridoxamine-5'-phosphate phosphohydrolase | H2O + Pyridoxamine phosphate -> Phosphate + Pyridoxamine | cytosol | - | g11298.t1 or g2732.t1 or g9588.t1 or g2732.t1 or g9588.t1 or g11298.t1 or g9588.t1 | -
PYDAMK: ATP:pyridoxal 5'-phosphotransferase | ATP + Pyridoxamine -> ADP + H+ + Pyridoxamine phosphate | cytosol | 2.7.1.35 | g7925.t1 or g7925.t1 | -
PYDXO: Pyridoxamine:oxygen oxidoreductase (deaminating) | H2O + O2 + Pyridoxamine -> Hydrogen peroxide + Ammonium + Pyridoxal | cytosol | 1.4.3.5 | g4545.t1 or g12516.t1 or g13222.t1 | -

Genes: g4545.t1, g12516.t1, g13222.t1, g11298.t1, g2732.t1, g9588.t1, g7925.t1, g12207.t1, g12502.t1, g15698.t1, g17227.t1, g4951.t1, g8771.t1, g3994.t1